Novobiocin biosynthesis in Solitalea canadensis (strain ATCC 29591 / DSM 3403 / NBRC 15130 / NCIMB 12057 / USAM 9D)
Subsystem of Path2Models BMID000000142222, a genome-scale metabolic model of Solitalea canadensis (strain ATCC 29591 / DSM 3403 / NBRC 15130 / NCIMB 12057 / USAM 9D). It holds 2 reactions and 5 genes.
The model assigns no subsystems; reactions are grouped by the KEGG pathway of their KEGG reaction, so a group may be only a fragment of its pathway. Arrows are two-way because the pipeline did not curate directions.

- 2-oxoglutarate + L-tyrosine zwitterion <-> 3-(4-hydroxyphenyl)pyruvate + L-glutamate in the intracellular. L-tyrosine:2-oxoglutarate aminotransferase (EC 2.6.1.1, 2.6.1.5, 2.6.1.57, 2.6.1.9), encoded by Solca_2091 or Solca_2633 or Solca_3443 or Solca_0926. KEGG R00734.
- prephenate + NAD(+) <-> NADH(2-) + CO(2) + 3-(4-hydroxyphenyl)pyruvate in the intracellular. Prephenate:NAD+ oxidoreductase(decarboxylating) (EC 1.3.1.12, 1.3.1.43, 1.3.1.52), encoded by Solca_2883. KEGG R01728.